metaCyc (sthiele/pyasp): sphingolipid biosynthesis (plants)
Organism: an organism or community that the file does not name
11 reactions.
The model file names no subsystems; reactions are grouped by the subsystem or pathway that their identifiers have in BiGG, VMH, KEGG or MetaCyc, so a group may be only a fragment of its pathway.

1. RXN-7798
   a plant ceramide (III): C20H40NO4R1 <=> a plant ceramide (IV): C20H38NO4R  (CCO-CYTOSOL)

2. RXN-7792
   sphinganine: C18H40NO2 + a fatty acyl CoA: C22H31N7O17RP3S <=> a plant ceramide (I): C20H40NO3R1 + coenzyme A: C21H32N7O16P3S  (CCO-CYTOSOL)

3. Palmitoyl-CoA:L-serine C-palmitoyltransferase (decarboxylating) (SERINE-C-PALMITOYLTRANSFERASE-RXN)
   H+: H + L-serine: C3H7NO3 + palmitoyl-CoA: C37H62N7O17P3S <=> CO2: CO2 + 3-dehydrosphinganine: C18H38NO2 + coenzyme A: C21H32N7O16P3S  (CCO-CYTOSOL)

4. RXN-7795
   an L-1-phosphatidyl-inositol: C11H17O13R2P + a plant ceramide (I): C20H40NO3R1 <=> an inositolphosphorylceramide: C26H51NO11R1P + a 1,2-diacylglycerol: C5H6O5R1R2  (CCO-CYTOSOL)

5. RXN-7796
   a plant ceramide (I): C20H40NO3R1 <=> a plant ceramide (II): C20H40NO4R1  (CCO-CYTOSOL)

6. RXN-7793
   UDP-D-glucose: C15H24N2O17P2 + a plant ceramide (I): C20H40NO3R1 <=> a glucosylceramide (I): C26H50NO8R1 + UDP: C9H11N2O12P2  (CCO-CYTOSOL)

7. RXN-11341
   a glucosylceramide (I): C26H50NO8R1 <=> a glucosylceramide (II): C26H48NO8R1  (CCO-CYTOSOL)

8. RXN-7801
   a plant ceramide (I): C20H40NO3R1 + an O-glucosylsterol: C25H41O6R1 <=> a glucosylceramide (I): C26H50NO8R1 + a sterol: C19H31OR  (CCO-CYTOSOL)

9. RXN-7799
   a plant ceramide (I): C20H40NO3R1 + ATP: C10H13N5O13P3 <=> a plant ceramide 1-phosphate: C20H41NO6R1P + ADP: C10H12N5O10P2  (CCO-CYTOSOL)

10. ATP:sphinganine 1-phosphotransferase (SPHINGANINE-KINASE-RXN)
   sphinganine: C18H40NO2 + ATP: C10H13N5O13P3 <=> 2 H+: H + sphinganine 1-phosphate: C18H39NO5P + ADP: C10H12N5O10P2  (CCO-CYTOSOL)

11. Sphinganine, NADPH: oxygen oxidoreductase (4-hydroxylating) (RXN3O-1380)
   H+: H + sphinganine: C18H40NO2 + oxygen: O2 + NADPH: C21H26N7O17P3 <=> 4-hydroxysphinganine: C18H40NO3 + H2O: H2O + NADP+: C21H25N7O17P3  (CCO-CYTOSOL)